ec042 (PaulineGHG/aucomana): glycolysis IV (plant cytosol)
Organism: an organism or community that the file does not name
8 reactions and 17 genes.

1. enolase
   2-phospho-D-glycerate ⇌ H2O + phosphoenolpyruvate  (cytosol)
   Genes: (EC042_1728) or (EC042_2978)

2. pyruvate kinase II
   H+ + phosphoenolpyruvate + ADP → pyruvate + ATP  (cytosol)
   Genes: (EC042_1843) or (EC042_2021)

3. 2,3-bisphosphoglycerate-independent phosphoglycerate mutase
   2-phospho-D-glycerate ⇌ 3-phospho-D-glycerate  (cytosol)
   Genes: (EC042_0775) or (EC042_3922) or (EC042_4892)

4. phosphoglycerate kinase
   3-phospho-D-glycerate + ATP ⇌ ADP + 3-phospho-D-glyceroyl phosphate  (cytosol)
   Genes: EC042_3135

5. glyceraldehyde-3-phosphate dehydrogenase C
   D-glyceraldehyde 3-phosphate + phosphate + NAD+ ⇌ H+ + 3-phospho-D-glyceroyl phosphate + NADH  (cytosol)
   Genes: (EC042_1945) or (EC042_1547)

6. 6-phosphofructokinase isozyme 1
   ATP + β-D-fructofuranose 6-phosphate → H+ + ADP + β-D-fructose 1,6-bisphosphate  (cytosol)
   Genes: (EC042_1888) or (EC042_4290)

7. fructose-bisphosphate aldolase class 1
   β-D-fructose 1,6-bisphosphate ⇌ glycerone phosphate + D-glyceraldehyde 3-phosphate  (cytosol)
   Genes: (EC042_2328) or (EC042_2329) or (EC042_3134) or (EC042_1939)

8. triosephosphate isomerase
   D-glyceraldehyde 3-phosphate ⇌ glycerone phosphate  (cytosol)
   Genes: EC042_4293